Metabolic pathways - Arcobacter acticola (part 5 of 6)
KEGG pathway paco01100
Organism: Arcobacter acticola (Prokaryotes > Bacteria > Campylobacterota > Arcobacter)
Genes are placed on KEGG's reference pathway by orthology. The organism may not use every step.

Further reactions:
* UDP-N-acetyl-D-galactosamine <=> UDP-N-acetyl-D-galactosaminuronic acid. UDP-N-acetyl-D-galactosamine + 2 NAD+ + H2O <=> UDP-N-acetyl-D-galactosaminuronic acid + 2 NADH + 2 H+ (R06894, EC 1.1.1.-). Catalysed by UDP-N-acetyl-D-glucosamine/UDP-N-acetyl-D-galactosamine dehydrogenase: AACT_0949, AACT_2373.
* Prephenate <=> Phenylpyruvate. Prephenate <=> Phenylpyruvate + H2O + CO2 (R01373, EC 4.2.1.51). Catalysed by chorismate mutase / prephenate dehydratase: pheA.
* Phenylpyruvate <=> L-Phenylalanine. L-Phenylalanine + 2-Oxoglutarate <=> Phenylpyruvate + L-Glutamate (R00694, EC 2.6.1.1, 2.6.1.9). Catalysed by aspartate aminotransferase: aspB; histidinol-phosphate aminotransferase: hisC.
* Siroheme <=> 12,18-Didecarboxysiroheme. Siroheme <=> 12,18-Didecarboxysiroheme + 2 CO2 (R12000, EC 4.1.1.111). Catalysed by siroheme decarboxylase: AACT_0546.
* L-Ornithine <=> D-Ornithine (R00672, EC 5.1.1.10). Catalysed by amino-acid racemase: AACT_1731.
* L-Arogenate <=> L-Phenylalanine. L-Arogenate <=> L-Phenylalanine + H2O + CO2 (R00691, EC 4.2.1.51). Catalysed by chorismate mutase / prephenate dehydratase: pheA.
* Nitrite <=> Ammonia. Ammonia + 2 H2O + 6 Oxidized ferredoxin <=> Nitrite + 6 Reduced ferredoxin + 6 H+ (R00790, EC 1.7.7.1). Catalysed by ferredoxin-nitrite reductase: AACT_0422.
* Hexadecanoic acid <=> Palmitoyl-CoA. ATP + Hexadecanoic acid + CoA <=> AMP + Palmitoyl-CoA + Diphosphate (R01280, EC 6.2.1.3). Catalysed by long-chain-fatty-acid---CoA ligase: fadD (AACT_1926).
* Ubiquinone + NADH + H+ => Ubiquinol + NAD+. Ubiquinone + NADH + H+ + 4 H+ <=> Ubiquinol + NAD+ + 4 H+ (R11945, EC 7.1.1.2). Catalysed by NADH-quinone oxidoreductase subunit A: nuoA (AACT_0510), nuoA2 (AACT_2862); NADH-quinone oxidoreductase subunit B: nuoB (AACT_0509), nuoB2 (AACT_2861); NADH-quinone oxidoreductase subunit C: nuoC2 (AACT_2860); NADH-quinone oxidoreductase subunit D: nuoD2 (AACT_2859); NADH-quinone oxidoreductase subunit E: nuoE (AACT_0507), nuoE2 (AACT_2858); NADH-quinone oxidoreductase subunit F: nuoF (AACT_0506), AACT_2857; NADH-quinone oxidoreductase subunit G: nuoG (AACT_0504), nuoG2 (AACT_2856); NADH-quinone oxidoreductase subunit H: nuoH (AACT_0503), nuoH2 (AACT_2855); NADH-quinone oxidoreductase subunit I: nuoI (AACT_0502), nuoI2 (AACT_2854); NADH-quinone oxidoreductase subunit J: nuoJ (AACT_0501), nuoJ2 (AACT_2853); NADH-quinone oxidoreductase subunit K: nuoK (AACT_0500), nuoK2 (AACT_2852); NADH-quinone oxidoreductase subunit L: nuoL (AACT_0499), nuoL2 (AACT_2851); NADH-quinone oxidoreductase subunit M: nuoM (AACT_0498), nuoM2 (AACT_2850); NADH-quinone oxidoreductase subunit N: nuoN (AACT_0497), nuoN2 (AACT_2849); NADH-quinone oxidoreductase subunit C/D: nuoCD (AACT_0508).
* D-Ribose 5-phosphate <=> 5-Phospho-alpha-D-ribose 1-diphosphate. ATP + D-Ribose 5-phosphate <=> AMP + 5-Phospho-alpha-D-ribose 1-diphosphate (R01049, EC 2.7.6.1). Catalysed by ribose-phosphate pyrophosphokinase: prs (AACT_0735).
* Thiosulfate <=> Sulfate. Thiosulfate + 5 H2O + 8 Ferricytochrome c <=> 2 Sulfate + 8 Ferrocytochrome c + 10 H+ (R10151). Catalysed by L-cysteine S-thiosulfotransferase: soxA (AACT_0814); L-cysteine S-thiosulfotransferase: soxX (AACT_0811); S-sulfosulfanyl-L-cysteine sulfohydrolase: soxB (AACT_0817); sulfane dehydrogenase subunit SoxC: soxC (AACT_0809); sulfur-oxidizing protein SoxY: AACT_0582, soxY (AACT_0812); sulfur-oxidizing protein SoxZ: soxZ (AACT_0813); S-disulfanyl-L-cysteine oxidoreductase SoxD: soxD (AACT_0810).
* Hydrogen sulfide <=> Sulfur. Hydrogen sulfide + 2 Ferricytochrome c <=> Sulfur + 2 Ferrocytochrome c + 2 H+ (R09499, EC 1.8.2.3). Catalysed by sulfide dehydrogenase [flavocytochrome c] flavoprotein chain: AACT_1978.
* Malonyl-[acyl-carrier protein] + Hexadecanoyl-[acp] <=> 3-Oxostearoyl-[acp]. Hexadecanoyl-[acp] + Malonyl-[acyl-carrier protein] <=> 3-Oxostearoyl-[acp] + Acyl-carrier protein + CO2 (R07762, EC 2.3.1.179). Catalysed by 3-oxoacyl-[acyl-carrier-protein] synthase II: fabF.
* 3-Oxostearoyl-[acp] <=> (3R)-3-Hydroxyoctadecanoyl-[acyl-carrier protein]. 3-Oxostearoyl-[acp] + NADPH + H+ <=> (3R)-3-Hydroxyoctadecanoyl-[acyl-carrier protein] + NADP+ (R07763, EC 1.1.1.100). Catalysed by 3-oxoacyl-[acyl-carrier protein] reductase: fabG.
* (3R)-3-Hydroxyoctadecanoyl-[acyl-carrier protein] <=> (2E)-Octadecenoyl-[acp]. (3R)-3-Hydroxyoctadecanoyl-[acyl-carrier protein] <=> (2E)-Octadecenoyl-[acp] + H2O (R07764, EC 2.3.1.-, 4.2.1.-). Catalysed by 3-hydroxyacyl-[acyl-carrier-protein] dehydratase: fabZ.
* (2E)-Octadecenoyl-[acp] <=> Octadecanoyl-[acyl-carrier protein]. (2E)-Octadecenoyl-[acp] + NADH + H+ <=> Octadecanoyl-[acyl-carrier protein] + NAD+ (R07765, EC 1.3.1.9). Catalysed by enoyl-[acyl-carrier protein] reductase I: fabI.
* CoA <=> Acyl-carrier protein. CoA + Apo-[acyl-carrier protein] <=> Adenosine 3',5'-bisphosphate + Acyl-carrier protein (R01625, EC 2.7.8.7). Catalysed by holo-[acyl-carrier protein] synthase: acpS1 (AACT_0271), acpS2 (AACT_0396).
* Acyl-carrier protein <=> Pantetheine 4'-phosphate. Acyl-carrier protein + H2O <=> Pantetheine 4'-phosphate + Apo-[acyl-carrier protein] (R01623, EC 3.1.4.14). Catalysed by acyl carrier protein phosphodiesterase: AACT_1629.
* Butanoyl-CoA <=> Acetoacetyl-CoA. Butanoyl-CoA + Acetoacetate <=> Butanoic acid + Acetoacetyl-CoA (R01365, EC 2.8.3.9). Catalysed by acetate CoA/acetoacetate CoA-transferase alpha subunit: AACT_0103; acetate CoA/acetoacetate CoA-transferase beta subunit: AACT_0104.
* Acetoacetyl-CoA <=> Acetoacetate. Acetoacetyl-CoA + Acetate <=> Acetoacetate + Acetyl-CoA (R01359, EC 2.8.3.8). Catalysed by acetate CoA/acetoacetate CoA-transferase alpha subunit: AACT_0103; acetate CoA/acetoacetate CoA-transferase beta subunit: AACT_0104.
* Acetoacetyl-CoA <=> (S)-3-Hydroxybutanoyl-CoA. (S)-3-Hydroxybutanoyl-CoA + NADP+ <=> Acetoacetyl-CoA + NADPH + H+ (R01976, EC 1.1.1.157). Catalysed by 3-hydroxybutyryl-CoA dehydrogenase: AACT_0100.
* (S)-3-Hydroxybutanoyl-CoA <=> (R)-3-Hydroxybutanoyl-CoA (R03276, EC 5.1.2.3). Catalysed by 3-hydroxyacyl-CoA dehydrogenase / enoyl-CoA hydratase / 3-hydroxybutyryl-CoA epimerase: fadJ.
* Propanoyl-CoA <=> Propanoyl phosphate. Propanoyl-CoA + Orthophosphate <=> Propanoyl phosphate + CoA (R00921, EC 2.3.1.8). Catalysed by phosphate acetyltransferase: pta.
* Propanoyl-CoA <=> 2-Methylacetoacetyl-CoA. Propanoyl-CoA + Acetyl-CoA <=> CoA + 2-Methylacetoacetyl-CoA (R00927, EC 2.3.1.16). Catalysed by acetyl-CoA acyltransferase: fadI.
* Fumarate <=> L-Aspartate. L-Aspartate <=> Fumarate + Ammonia (R00490, EC 4.3.1.1). Catalysed by aspartate ammonia-lyase: aspA (AACT_2102).
* L-Glutamate <=> L-Glutamine. L-Glutamine + H2O <=> L-Glutamate + Ammonia (R00256, EC 3.5.1.2, 6.3.5.5). Catalysed by glutaminase: glsA (AACT_3026); carbamoyl-phosphate synthase large subunit: carB; carbamoyl-phosphate synthase small subunit: carA; phosphoribosylformylglycinamidine synthase subunit PurQ / glutaminase: purQ.
* 2-Oxoglutaramate <=> 2-Oxoglutarate. 2-Oxoglutaramate + H2O <=> 2-Oxoglutarate + Ammonia (R00269, EC 3.5.1.3). Catalysed by omega-amidase: AACT_2307.
* L-Glutamate <=> D-Glutamate (R00260, EC 5.1.1.3). Catalysed by glutamate racemase: murI (AACT_0465).
* 2-Oxoglutarate <=> L-Glutamate. 2 L-Glutamate + NADP+ <=> L-Glutamine + 2-Oxoglutarate + NADPH + H+ (R00114, EC 1.4.1.13). Catalysed by glutamate synthase (NADPH) large chain: gltB; glutamate synthase (NADPH) small chain: AACT_0078, gltD.
* L-Glutamate <=> (S)-1-Pyrroline-5-carboxylate. (S)-1-Pyrroline-5-carboxylate + NAD+ + 2 H2O <=> L-Glutamate + NADH + H+ (R00707, EC 1.2.1.88). Catalysed by RHH-type transcriptional regulator, proline utilization regulon repressor / proline dehydrogenase / delta 1-pyrroline-5-carboxylate dehydrogenase: putA.
* 2-Oxoglutarate <=> L-Glutamate. L-Glutamate + NAD+ + H2O <=> 2-Oxoglutarate + Ammonia + NADH + H+ (R00243, EC 1.4.1.2). Catalysed by glutamate dehydrogenase: gdh2 (AACT_2080).
* (4R)-4-Hydroxy-2-oxoglutarate <=> L-erythro-4-Hydroxyglutamate. L-erythro-4-Hydroxyglutamate + 2-Oxoglutarate <=> (4R)-4-Hydroxy-2-oxoglutarate + L-Glutamate (R05052, EC 2.6.1.1). Catalysed by aspartate aminotransferase: aspB.
* L-erythro-4-Hydroxyglutamate <=> L-1-Pyrroline-3-hydroxy-5-carboxylate. L-1-Pyrroline-3-hydroxy-5-carboxylate + NAD+ + 2 H2O <=> L-erythro-4-Hydroxyglutamate + NADH + H+ (R04444, EC 1.2.1.88). Catalysed by RHH-type transcriptional regulator, proline utilization regulon repressor / proline dehydrogenase / delta 1-pyrroline-5-carboxylate dehydrogenase: putA.
* L-erythro-4-Hydroxyglutamate <=> L-1-Pyrroline-3-hydroxy-5-carboxylate. L-1-Pyrroline-3-hydroxy-5-carboxylate + NADP+ + 2 H2O <=> L-erythro-4-Hydroxyglutamate + NADPH + H+ (R04445, EC 1.2.1.88). Catalysed by RHH-type transcriptional regulator, proline utilization regulon repressor / proline dehydrogenase / delta 1-pyrroline-5-carboxylate dehydrogenase: putA.
* L-erythro-4-Hydroxyglutamate <=> L-4-Hydroxyglutamate semialdehyde. L-erythro-4-Hydroxyglutamate + NADH + H+ <=> L-4-Hydroxyglutamate semialdehyde + NAD+ + H2O (R05051, EC 1.2.1.88). Catalysed by RHH-type transcriptional regulator, proline utilization regulon repressor / proline dehydrogenase / delta 1-pyrroline-5-carboxylate dehydrogenase: putA.
* Glyoxylate <=> Glycolate. Glycolate + Acceptor <=> Glyoxylate + Reduced acceptor (R00476, EC 1.1.99.14). Catalysed by glycolate dehydrogenase FAD-linked subunit: AACT_2421; glycolate dehydrogenase iron-sulfur subunit: AACT_1476.
* Ammonia <=> Hydroxylamine. Ammonia + NAD+ + H2O <=> Hydroxylamine + NADH + H+ (R00143, EC 1.7.99.1). Catalysed by nitrite reductase (NO-forming) / hydroxylamine reductase: AACT_0557.
* Acetate <=> Acetyl adenylate. ATP + Acetate <=> Diphosphate + Acetyl adenylate (R00316, EC 6.2.1.1). Catalysed by acetyl-CoA synthetase: AACT_2434.
* Acetyl adenylate <=> Acetyl-CoA. Acetyl adenylate + CoA <=> AMP + Acetyl-CoA (R00236, EC 6.2.1.1). Catalysed by acetyl-CoA synthetase: AACT_2434.
* Acetaldehyde <=> Acetate. Acetaldehyde + NADP+ + H2O <=> Acetate + NADPH + H+ (R00711, EC 1.2.1.-). Catalysed by aldehyde dehydrogenase: aldB (AACT_0611).
* Pyruvate <=> (R)-Lactate. (R)-Lactate + Acceptor <=> Pyruvate + Reduced acceptor (R00297, EC 1.1.99.6). Catalysed by D-lactate dehydrogenase: AACT_0088.
* Pyruvate <=> L-Cysteine. L-Cysteine + H2O <=> Hydrogen sulfide + Pyruvate + Ammonia (R00782, EC 4.4.1.13). Catalysed by cysteine-S-conjugate beta-lyase: metC; cysteine-S-conjugate beta-lyase: AACT_0511.
* L-Cystine <=> Thiocysteine. L-Cystine + H2O <=> Pyruvate + Ammonia + Thiocysteine (R02408, EC 4.4.1.13). Catalysed by cysteine-S-conjugate beta-lyase: metC; cysteine-S-conjugate beta-lyase: AACT_0511.
* L-Cysteate <=> 3-Sulfopyruvate. L-Cysteate + 2-Oxoglutarate <=> 3-Sulfopyruvate + L-Glutamate (R02433, EC 2.6.1.1). Catalysed by aspartate aminotransferase: aspB.
* D-Alanine <=> D-Alanyl-D-alanine. ATP + 2 D-Alanine <=> ADP + Orthophosphate + D-Alanyl-D-alanine (R01150, EC 6.3.2.4). Catalysed by D-alanine-D-alanine ligase: ddlA (AACT_0988).
* D-Alanine <=> O-D-Alanyl-poly(ribitol phosphate). ATP + D-Alanine + Poly(ribitol phosphate) <=> AMP + Diphosphate + O-D-Alanyl-poly(ribitol phosphate) (R02718, EC 6.1.1.13). Catalysed by D-alanine--poly(phosphoribitol) ligase subunit 1: dltA (AACT_1400).
* L-Cysteine <=> D-Cysteine (R00903, EC 5.1.1.10). Catalysed by amino-acid racemase: AACT_1731.
* 3-Sulfinylpyruvate <=> 3-Sulfino-L-alanine. 3-Sulfino-L-alanine + 2-Oxoglutarate <=> 3-Sulfinylpyruvate + L-Glutamate (R02619, EC 2.6.1.1). Catalysed by aspartate aminotransferase: aspB.
* L-Cysteine + [Enzyme]-cysteine <=> [Enzyme]-S-sulfanylcysteine. [Enzyme]-cysteine + L-Cysteine <=> [Enzyme]-S-sulfanylcysteine + L-Alanine (R07460, EC 2.8.1.7). Catalysed by cysteine desulfurase: iscS (AACT_0881), AACT_1985.
* Mercaptopyruvate <=> L-Cysteine. L-Cysteine + 2-Oxoglutarate <=> Mercaptopyruvate + Glutamate (R00896, EC 2.6.1.1). Catalysed by aspartate aminotransferase: aspB.
* Methylglyoxal <=> Hydroxyacetone. Methylglyoxal + NADPH + H+ <=> Hydroxyacetone + NADP+ (R02528, EC 1.1.1.-). Catalysed by NADP-dependent alcohol dehydrogenase: AACT_0207, AACT_1891.
* Phosphoenolpyruvate <=> Pyruvate. Nucleoside triphosphate + Pyruvate <=> NDP + Phosphoenolpyruvate (R02320, EC 2.7.1.40). Catalysed by pyruvate kinase: pykF1, pykF2, pykF3.
* Oxaloacetate <=> L-Aspartate. L-Aspartate + H2O + Oxygen <=> Oxaloacetate + Ammonia + Hydrogen peroxide (R00357, EC 1.4.3.16). Catalysed by L-aspartate oxidase: nadB.
* Oxaloacetate <=> Pyruvate. Oxaloacetate + 2 Sodium cation <=> Pyruvate + CO2 + 2 Sodium cation (R12212, EC 7.2.4.2). Catalysed by oxaloacetate decarboxylase (Na+ extruding) subunit gamma: oadG1 (AACT_0363), oadG2 (AACT_1526); carboxybiotin decarboxylase: oadB1 (AACT_0365), oadB2 (AACT_1524).
* L-Threonine O-3-phosphate <=> D-1-Aminopropan-2-ol O-phosphate. L-Threonine O-3-phosphate <=> D-1-Aminopropan-2-ol O-phosphate + CO2 (R06530, EC 4.1.1.81). Catalysed by threonine-phosphate decarboxylase: cobD (AACT_2796).
* D-Glutamate <=> D-Glutamine. D-Glutamine + H2O <=> D-Glutamate + Ammonia (R01579, EC 3.5.1.2). Catalysed by glutaminase: glsA; phosphoribosylformylglycinamidine synthase subunit PurQ / glutaminase: purQ.
* L-Glutamine <=> D-Glutamine (R00579, EC 5.1.1.10). Catalysed by amino-acid racemase: AACT_1731.
* 2-Methylpropanoyl-CoA <=> 2-Methylprop-2-enoyl-CoA. 2-Methylpropanoyl-CoA + Acceptor <=> 2-Methylprop-2-enoyl-CoA + Reduced acceptor (R02661, EC 1.3.8.1). Catalysed by butyryl-CoA dehydrogenase: AACT_0095.
* 2-Methylprop-2-enoyl-CoA <=> (S)-3-Hydroxyisobutyryl-CoA. 2-Methylprop-2-enoyl-CoA + H2O <=> (S)-3-Hydroxyisobutyryl-CoA (R04224, EC 4.2.1.17). Catalysed by 3-hydroxyacyl-CoA dehydrogenase / enoyl-CoA hydratase / 3-hydroxybutyryl-CoA epimerase: fadJ.
* (S)-3-Hydroxyisobutyrate <=> (S)-Methylmalonate semialdehyde. (S)-3-Hydroxyisobutyrate + NAD+ <=> (S)-Methylmalonate semialdehyde + NADH + H+ (R05066, EC 1.1.1.31). Catalysed by 3-hydroxyisobutyrate dehydrogenase: AACT_0348.
* (9Z,12Z,15Z)-Octadecatrienoic acid <=> Phosphatidylcholine. Phosphatidylcholine + H2O <=> 1-Acyl-sn-glycero-3-phosphocholine + (9Z,12Z,15Z)-Octadecatrienoic acid (R07859, EC 3.1.1.4). Catalysed by phospholipase A1/A2: pldA (AACT_1111).
* (9Z,12Z,15Z)-Octadecatrienoic acid <=> Phosphatidylcholine. Phosphatidylcholine + H2O <=> 2-Acyl-sn-glycero-3-phosphocholine + (9Z,12Z,15Z)-Octadecatrienoic acid (R07860, EC 3.1.1.32). Catalysed by phospholipase A1/A2: pldA.
* D-Phenylalanine <=> Phenylpyruvate. D-Phenylalanine + H2O + Quinone <=> Phenylpyruvate + Ammonia + Hydroquinone (R01374, EC 1.4.5.1). Catalysed by D-amino-acid dehydrogenase: AACT_1840.
* GTP <=> Guanosine 3'-diphosphate 5'-triphosphate. ATP + GTP <=> AMP + Guanosine 3'-diphosphate 5'-triphosphate (R00429, EC 2.7.6.5). Catalysed by GTP diphosphokinase / guanosine-3',5'-bis(diphosphate) 3'-diphosphatase: spoT (AACT_0920).
* Guanosine 3'-diphosphate 5'-triphosphate <=> Guanosine 3',5'-bis(diphosphate). Guanosine 3'-diphosphate 5'-triphosphate + H2O <=> Guanosine 3',5'-bis(diphosphate) + Orthophosphate (R03409, EC 3.6.1.11, 3.6.1.40). Catalysed by exopolyphosphatase / guanosine-5'-triphosphate,3'-diphosphate pyrophosphatase: AACT_1582, gppA (AACT_2376).
* Guanosine 3',5'-bis(diphosphate) <=> GDP. Guanosine 3',5'-bis(diphosphate) + H2O <=> GDP + Diphosphate (R00336, EC 3.1.7.2). Catalysed by GTP diphosphokinase / guanosine-3',5'-bis(diphosphate) 3'-diphosphatase: spoT; guanosine-3',5'-bis(diphosphate) 3'-pyrophosphohydrolase: AACT_1115.
* GDP <=> GTP. GTP + Pyruvate <=> GDP + Phosphoenolpyruvate (R00430, EC 2.7.1.40). Catalysed by pyruvate kinase: pykF1, pykF2, pykF3.
* GTP <=> 3',5'-Cyclic GMP. GTP <=> 3',5'-Cyclic GMP + Diphosphate (R00434, EC 4.6.1.1). Catalysed by adenylate cyclase: AACT_0075, AACT_1174, AACT_2965.
* 3',5'-Cyclic GMP <=> GMP. 3',5'-Cyclic GMP + H2O <=> GMP (R01234, EC 3.1.4.17). Catalysed by 3',5'-cyclic-nucleotide phosphodiesterase: AACT_0572.
* Guanine <=> GMP. GMP + Diphosphate <=> Guanine + 5-Phospho-alpha-D-ribose 1-diphosphate (R01229, EC 2.4.2.22). Catalysed by xanthine phosphoribosyltransferase: AACT_1098.
* Xanthine <=> Xanthosine 5'-phosphate. Xanthosine 5'-phosphate + Diphosphate <=> Xanthine + 5-Phospho-alpha-D-ribose 1-diphosphate (R02142, EC 2.4.2.22). Catalysed by xanthine phosphoribosyltransferase: AACT_1098.
* Xanthosine 5'-phosphate <=> Xanthosine. Xanthosine 5'-phosphate + H2O <=> Xanthosine + Orthophosphate (R02719, EC 3.1.3.5). Catalysed by 5'-nucleotidase: AACT_2140; 5'/3'-nucleotidase: umpG.
* Xanthosine <=> Xanthine. Xanthosine + Orthophosphate <=> Xanthine + alpha-D-Ribose 1-phosphate (R02297, EC 2.4.2.1). Catalysed by purine/pyrimidine-nucleoside phosphorylase: AACT_0979, AACT_1810.
* dGTP <=> dGMP. dGTP + H2O <=> dGMP + Diphosphate (R01855, EC 3.6.1.-). Catalysed by XTP/dITP diphosphohydrolase: AACT_0843.
* Deoxyguanosine <=> dGMP. dGMP + H2O <=> Deoxyguanosine + Orthophosphate (R01968, EC 3.1.3.5). Catalysed by 5'-nucleotidase: AACT_2140; 5'/3'-nucleotidase: umpG.
* GTP <=> dGTP. GTP + Formate <=> dGTP + CO2 + H2O (R11633, EC 1.1.98.6). Catalysed by ribonucleoside-triphosphate reductase (formate): nrdD2 (AACT_1500).
* Dihydrofolate <=> Folate. Dihydrofolate + NAD+ <=> Folate + NADH + H+ (R02235, EC 1.5.1.3). Catalysed by dihydrofolate reductase: folA.
* Folate <=> Tetrahydrofolate. Tetrahydrofolate + 2 NAD+ <=> Folate + 2 NADH + 2 H+ (R00937, EC 1.5.1.3). Catalysed by dihydrofolate reductase: folA.
* Tetrahydrofolate <=> 10-Formyltetrahydrofolate. 10-Formyltetrahydrofolate + H2O <=> Formate + Tetrahydrofolate (R00944, EC 3.5.1.10). Catalysed by formyltetrahydrofolate deformylase: purU (AACT_1678).
* Folinic acid <=> 5,10-Methenyltetrahydrofolate. ATP + Folinic acid + H+ <=> ADP + Orthophosphate + 5,10-Methenyltetrahydrofolate (R02301, EC 6.3.3.2). Catalysed by 5-formyltetrahydrofolate cyclo-ligase: fau (AACT_1152).
* Tetrahydrofolate <=> 10-Formyltetrahydrofolate. L-Methionyl-tRNA + 10-Formyltetrahydrofolate <=> Tetrahydrofolate + N-Formylmethionyl-tRNA (R03940, EC 2.1.2.9). Catalysed by methionyl-tRNA formyltransferase: fmt (AACT_2127).
* Tetrahydrofolate <=> 5,10-Methenyltetrahydrofolate. 5'-Phosphoribosylglycinamide + 5,10-Methenyltetrahydrofolate + H2O <=> 5'-Phosphoribosyl-N-formylglycinamide + Tetrahydrofolate (R04326, EC 2.1.2.2). Catalysed by phosphoribosylglycinamide formyltransferase 1: purN.
* Folate <=> Tetrahydrofolate. Tetrahydrofolate + 2 NADP+ <=> Folate + 2 NADPH + 2 H+ (R00940, EC 1.5.1.3). Catalysed by dihydrofolate reductase: folA.
* Dihydrofolate <=> Folate. Dihydrofolate + NADP+ <=> Folate + NADPH + H+ (R02236, EC 1.5.1.3). Catalysed by dihydrofolate reductase: folA.
* L-Methionine <=> Methanethiol. O-Acetyl-L-homoserine + Methanethiol <=> L-Methionine + Acetate (R00651, EC 2.5.1.49). Catalysed by O-acetylhomoserine (thiol)-lyase: metY (AACT_2986).
* Thiosulfate <=> Sulfite. Thiosulfate + Cyanide ion <=> Sulfite + Thiocyanate (R01931, EC 2.8.1.1). Catalysed by thiosulfate sulfurtransferase: AACT_1203.
* Adenylyl sulfate <=> P1,P4-Bis(5'-adenosyl)tetraphosphate. Adenylyl sulfate + ATP <=> Sulfate + P1,P4-Bis(5'-adenosyl)tetraphosphate (R01618, EC 2.7.7.53). Catalysed by ATP adenylyltransferase: AACT_0991.
* Adenosine <=> Adenine. Adenosine + Orthophosphate <=> Adenine + alpha-D-Ribose 1-phosphate (R01561, EC 2.4.2.1). Catalysed by purine-nucleoside/S-methyl-5'-thioadenosine phosphorylase / adenosine deaminase: AACT_1680; purine/pyrimidine-nucleoside phosphorylase: AACT_0979, AACT_1810.
* AMP <=> Adenine. AMP + Diphosphate <=> Adenine + 5-Phospho-alpha-D-ribose 1-diphosphate (R00190, EC 2.4.2.7). Catalysed by adenine phosphoribosyltransferase: apt (AACT_0970).
* P1,P4-Bis(5'-adenosyl)tetraphosphate <=> ADP. ADP + ATP <=> Orthophosphate + P1,P4-Bis(5'-adenosyl)tetraphosphate (R00126, EC 2.7.7.53). Catalysed by ATP adenylyltransferase: AACT_0991.
* ATP <=> 3',5'-Cyclic AMP. ATP <=> 3',5'-Cyclic AMP + Diphosphate (R00089, EC 4.6.1.1). Catalysed by adenylate cyclase: AACT_0075, AACT_1174, AACT_2965.
* 3',5'-Cyclic AMP <=> AMP. 3',5'-Cyclic AMP + H2O <=> AMP (R00191, EC 3.1.4.17). Catalysed by 3',5'-cyclic-nucleotide phosphodiesterase: AACT_0572.
* dATP <=> dADP. dATP + Pyruvate <=> dADP + Phosphoenolpyruvate (R01138, EC 2.7.1.40). Catalysed by pyruvate kinase: pykF1, pykF2, pykF3.
* dADP <=> dAMP. ATP + dAMP <=> ADP + dADP (R01547, EC 2.7.4.3). Catalysed by adenylate kinase: adkII, adk.
* dAMP <=> Deoxyadenosine. dAMP + H2O <=> Deoxyadenosine + Orthophosphate (R02088, EC 3.1.3.5). Catalysed by 5'-nucleotidase: AACT_2140; 5'/3'-nucleotidase: umpG.
* ATP <=> dATP. ATP + Formate <=> dATP + CO2 + H2O (R11634, EC 1.1.98.6). Catalysed by ribonucleoside-triphosphate reductase (formate): nrdD2.
* 1-(5'-Phosphoribosyl)-5-amino-4-imidazolecarboxamide <=> 5-Amino-4-imidazolecarboxyamide. 1-(5'-Phosphoribosyl)-5-amino-4-imidazolecarboxamide + Diphosphate <=> 5-Amino-4-imidazolecarboxyamide + 5-Phospho-alpha-D-ribose 1-diphosphate (R04378, EC 2.4.2.7). Catalysed by adenine phosphoribosyltransferase: apt.
* Hypoxanthine <=> Adenine. Adenine + H2O <=> Hypoxanthine + Ammonia (R01244, EC 3.5.4.2). Catalysed by adenine deaminase: add (AACT_1362).
* Dimethylallyl diphosphate <=> tRNA containing 6-isopentenyladenosine. Dimethylallyl diphosphate + tRNA adenine <=> Diphosphate + tRNA containing 6-isopentenyladenosine (R01122, EC 2.5.1.75). Catalysed by tRNA dimethylallyltransferase: miaA (AACT_0158).
* 2-Oxobutanoate <=> Propanoyl-CoA. 2 Oxidized ferredoxin + 2-Oxobutanoate + CoA <=> 2 Reduced ferredoxin + Propanoyl-CoA + CO2 + 2 H+ (R01199, EC 1.2.7.1). Catalysed by pyruvate ferredoxin oxidoreductase alpha subunit: porA; pyruvate ferredoxin oxidoreductase beta subunit: porB; pyruvate ferredoxin oxidoreductase delta subunit: porD; pyruvate ferredoxin oxidoreductase gamma subunit: porG.
* D-Fructose <=> D-Fructose 6-phosphate. ATP + D-Fructose <=> ADP + D-Fructose 6-phosphate (R00760, EC 2.7.1.4). Catalysed by fructokinase: AACT_1911.
* D-Fructose 1-phosphate <=> Glycerone phosphate. D-Fructose 1-phosphate <=> Glycerone phosphate + D-Glyceraldehyde (R02568, EC 4.1.2.13). Catalysed by fructose-bisphosphate aldolase, class II: fbaA.
* beta-D-Glucose <=> beta-D-Glucose 6-phosphate. ATP + beta-D-Glucose <=> ADP + beta-D-Glucose 6-phosphate (R01600, EC 2.7.1.2). Catalysed by glucokinase: glk.
* CTP <=> CMP. CTP + H2O <=> CMP + Diphosphate (R00515, EC 3.6.1.-). Catalysed by nucleoside triphosphate pyrophosphatase: maf (AACT_2720).
* CMP <=> Cytidine. CMP + H2O <=> Cytidine + Orthophosphate (R00511, EC 3.1.3.5). Catalysed by 5'-nucleotidase: AACT_2140; 5'/3'-nucleotidase: umpG.
* Cytidine <=> Cytosine. Cytidine + Orthophosphate <=> Cytosine + alpha-D-Ribose 1-phosphate (R02296, EC 2.4.2.2). Catalysed by purine/pyrimidine-nucleoside phosphorylase: AACT_0979, AACT_1810.
* dUDP <=> dUMP. ATP + dUMP <=> ADP + dUDP (R02098, EC 2.7.4.9). Catalysed by dTMP kinase: tmk.
* dUMP <=> dCMP. dCMP + H2O <=> dUMP + Ammonia (R01663, EC 3.5.4.12). Catalysed by dCMP deaminase: AACT_0114.
* dUTP <=> UTP. UTP + Formate <=> dUTP + CO2 + H2O (R11635, EC 1.1.98.6). Catalysed by ribonucleoside-triphosphate reductase (formate): nrdD2.
* CTP <=> dCTP. CTP + Formate <=> dCTP + CO2 + H2O (R11636, EC 1.1.98.6). Catalysed by ribonucleoside-triphosphate reductase (formate): nrdD2.
* Glutaconyl-1-CoA <=> Crotonoyl-CoA. Glutaconyl-1-CoA <=> Crotonoyl-CoA + CO2 (R03028, EC 1.3.8.6, 7.2.4.5). Catalysed by carboxybiotin decarboxylase: oadB1, oadB2.
* L-Serine <=> D-Serine (R00589, EC 5.1.1.10). Catalysed by amino-acid racemase: AACT_1731.
* L-Serine <=> 5,10-Methylenetetrahydromethanopterin. L-Serine + 5,6,7,8-Tetrahydromethanopterin <=> 5,10-Methylenetetrahydromethanopterin + Glycine + H2O (R09099, EC 2.1.2.1). Catalysed by glycine hydroxymethyltransferase: glyA.
* Chitobiose <=> N-Acetyl-D-glucosamine. Chitobiose + H2O <=> 2 N-Acetyl-D-glucosamine (R00022, EC 3.2.1.52). Catalysed by beta-N-acetylhexosaminidase: AACT_1780.
* Uroporphyrinogen I <=> Coproporphyrinogen I. Uroporphyrinogen I <=> Coproporphyrinogen I + 4 CO2 (R04972, EC 4.1.1.37). Catalysed by uroporphyrinogen decarboxylase: hemE.
* Hydroxyproline <=> L-1-Pyrroline-3-hydroxy-5-carboxylate. Hydroxyproline + NAD+ <=> L-1-Pyrroline-3-hydroxy-5-carboxylate + NADH + H+ (R03291, EC 1.5.1.2). Catalysed by pyrroline-5-carboxylate reductase: proC.
* Hydroxyproline <=> L-1-Pyrroline-3-hydroxy-5-carboxylate. Hydroxyproline + NADP+ <=> L-1-Pyrroline-3-hydroxy-5-carboxylate + NADPH + H+ (R03293, EC 1.5.1.2). Catalysed by pyrroline-5-carboxylate reductase: proC.
* alpha-D-Ribose 1-phosphate <=> D-Ribose 5-phosphate (R01057, EC 5.4.2.2). Catalysed by phosphoglucomutase: pgmA; phosphomannomutase / phosphoglucomutase: AACT_1090, AACT_2306.
* UMP <=> UTP. UTP + H2O <=> UMP + Diphosphate (R00662, EC 3.6.1.-). Catalysed by nucleoside triphosphate pyrophosphatase: maf; UTP pyrophosphatase: AACT_0489.
* UMP <=> Uridine. UMP + H2O <=> Uridine + Orthophosphate (R00963, EC 3.1.3.5). Catalysed by 5'-nucleotidase: AACT_2140; 5'/3'-nucleotidase: umpG.
* UMP <=> Uracil. UMP + Diphosphate <=> Uracil + 5-Phospho-alpha-D-ribose 1-diphosphate (R00966, EC 2.4.2.9). Catalysed by uracil phosphoribosyltransferase: upp (AACT_1103).
* Thiamin diphosphate <=> Thiamin triphosphate. Thiamin diphosphate + ADP <=> Thiamin triphosphate + AMP (R11319, EC 2.7.4.3). Catalysed by adenylate kinase: adkII, adk.
* Inositol 1-phosphate <=> myo-Inositol. Inositol 1-phosphate + H2O <=> myo-Inositol + Orthophosphate (R01185, EC 3.1.3.25). Catalysed by myo-inositol-1(or 4)-monophosphatase: suhB, AACT_2378.
* 2-Polyprenyl-6-methoxy-1,4-benzoquinone <=> 2-Polyprenyl-3-methyl-6-methoxy-1,4-benzoquinone. 2-Polyprenyl-6-methoxy-1,4-benzoquinone + S-Adenosyl-L-methionine <=> 2-Polyprenyl-3-methyl-6-methoxy-1,4-benzoquinone + S-Adenosyl-L-homocysteine (R08774). Catalysed by demethylmenaquinone methyltransferase / 2-methoxy-6-polyprenyl-1,4-benzoquinol methylase: ubiE.
* Links Ubiquinol and Ubiquinone. 2 Ubiquinol + Oxygen + 4 H+ <=> 2 Ubiquinone + 2 H2O + 4 H+ (R11325, EC 7.1.1.7). Catalysed by cytochrome bd ubiquinol oxidase subunit I: cioA (AACT_1668); cytochrome bd ubiquinol oxidase subunit II: cioB (AACT_1669).
* meso-2,6-Diaminoheptanedioate <=> UDP-N-acetylmuramoyl-L-alanyl-gamma-D-glutamyl-meso-2,6-diaminopimelate. ATP + UDP-N-acetylmuramoyl-L-alanyl-D-glutamate + meso-2,6-Diaminoheptanedioate <=> ADP + Orthophosphate + UDP-N-acetylmuramoyl-L-alanyl-gamma-D-glutamyl-meso-2,6-diaminopimelate (R02788, EC 6.3.2.13). Catalysed by UDP-N-acetylmuramoyl-L-alanyl-D-glutamate--2,6-diaminopimelate ligase: murE (AACT_0772).
* UDP-N-acetylmuramoyl-L-alanyl-gamma-D-glutamyl-meso-2,6-diaminopimelate <=> UDP-N-acetylmuramoyl-L-alanyl-D-glutamyl-6-carboxy-L-lysyl-D-alanyl-D-alanine. ATP + UDP-N-acetylmuramoyl-L-alanyl-gamma-D-glutamyl-meso-2,6-diaminopimelate + D-Alanyl-D-alanine <=> ADP + Orthophosphate + UDP-N-acetylmuramoyl-L-alanyl-D-glutamyl-6-carboxy-L-lysyl-D-alanyl-D-alanine (R04617, EC 6.3.2.10). Catalysed by UDP-N-acetylmuramoyl-tripeptide--D-alanyl-D-alanine ligase: murF (AACT_0990).
* UDP-N-acetylmuramoyl-L-alanyl-D-glutamyl-6-carboxy-L-lysyl-D-alanyl-D-alanine <=> Undecaprenyl-diphospho-N-acetylmuramoyl-L-alanyl-D-glutamyl-meso-2,6-diaminopimeloyl-D-alanyl-D-alanine. UDP-N-acetylmuramoyl-L-alanyl-D-glutamyl-6-carboxy-L-lysyl-D-alanyl-D-alanine + di-trans,poly-cis-Undecaprenyl phosphate <=> UMP + Undecaprenyl-diphospho-N-acetylmuramoyl-L-alanyl-D-glutamyl-meso-2,6-diaminopimeloyl-D-alanyl-D-alanine (R05630, EC 2.7.8.13). Catalysed by phospho-N-acetylmuramoyl-pentapeptide-transferase: mraY (AACT_2545).
* Undecaprenyl-diphospho-N-acetylmuramoyl-L-alanyl-D-glutamyl-meso-2,6-diaminopimeloyl-D-alanyl-D-alanine <=> Undecaprenyl-diphospho-N-acetylmuramoyl-(N-acetylglucosamine)-L-alanyl-D-glutamyl-meso-2,6-diaminopimeloyl-D-alanyl-D-alanine. Undecaprenyl-diphospho-N-acetylmuramoyl-L-alanyl-D-glutamyl-meso-2,6-diaminopimeloyl-D-alanyl-D-alanine + UDP-N-acetyl-alpha-D-glucosamine <=> Undecaprenyl-diphospho-N-acetylmuramoyl-(N-acetylglucosamine)-L-alanyl-D-glutamyl-meso-2,6-diaminopimeloyl-D-alanyl-D-alanine + UDP (R05032, EC 2.4.1.227). Catalysed by UDP-N-acetylglucosamine--N-acetylmuramyl-(pentapeptide) pyrophosphoryl-undecaprenol N-acetylglucosamine transferase: murG (AACT_2555).
* O-Succinyl-L-homoserine <=> 2-Oxobutanoate. O-Succinyl-L-homoserine + H2O <=> 2-Oxobutanoate + Succinate + Ammonia (R00999, EC 2.5.1.48). Catalysed by cystathionine gamma-synthase: AACT_2251.
* O-Succinyl-L-homoserine <=> L-Homocysteine. O-Succinyl-L-homoserine + Hydrogen sulfide <=> L-Homocysteine + Succinate (R01288, EC 2.5.1.48). Catalysed by cystathionine gamma-synthase: AACT_2251.
* 3-Hydroxyanthranilate <=> Cinnavalininate. 2 3-Hydroxyanthranilate + 4 Oxygen <=> Cinnavalininate + 2 Superoxide + 2 Hydrogen peroxide + 2 H+ (R02670, EC 1.11.1.6). Catalysed by catalase: katA (AACT_2073).
* Nicotinate D-ribonucleotide <=> Nicotinate D-ribonucleoside. Nicotinate D-ribonucleotide + H2O <=> Nicotinate D-ribonucleoside + Orthophosphate (R03346, EC 3.1.3.5). Catalysed by 5'-nucleotidase: AACT_2140; 5'/3'-nucleotidase: umpG.
* NAD+ <=> NADP+. ATP + NAD+ <=> ADP + NADP+ (R00104, EC 2.7.1.23). Catalysed by NAD+ kinase: ppnK (AACT_2477).
* NAD+ <=> Nicotinamide. NAD+ + Histone N6-acetyl-L-lysine + H2O <=> Nicotinamide + Histone-L-lysine + O-Acetyl-ADP-ribose + H+ (R10633, EC 2.3.1.286). Catalysed by NAD-dependent protein deacetylase/lipoamidase: AACT_1431.
* NAD+ <=> Nicotinamide. NAD+ + Protein N6-acetyl-L-lysine + H2O <=> Nicotinamide + Protein lysine + O-Acetyl-ADP-ribose + H+ (R10634, EC 2.3.1.286). Catalysed by NAD-dependent protein deacetylase/lipoamidase: AACT_1431.
* dGDP <=> dGTP. dGTP + Pyruvate <=> dGDP + Phosphoenolpyruvate (R01858, EC 2.7.1.40). Catalysed by pyruvate kinase: pykF1, pykF2, pykF3.
* dGDP <=> dGMP. ATP + dGMP <=> ADP + dGDP (R02090, EC 2.7.4.8). Catalysed by guanylate kinase: gmk.
